# Cardiolipin Biosynthesis CL(13:0/a-13:0/16:0/17:0) (PW197754)

Organism: Homo sapiens
Category: Metabolic

## Description
Cardiolipin (CL) is an important component of the inner mitochondrial membrane where it constitutes about 20% of the total lipid composition. It is essential for the optimal function of numerous enzymes that are involved in mitochondrial energy metabolism (Wikipedia). Cardiolipin biosynthesis occurs mainly in the mitochondria, but there also exists an alternative synthesis route for CDP-diacylglycerol that takes place in the endoplasmic reticulum. This second route may supplement this pathway. All membrane-localized enzymes are coloured dark green in the image. First, dihydroxyacetone phosphate (or glycerone phosphate) from glycolysis is used by the cytosolic enzyme glycerol-3-phosphate dehydrogenase [NAD(+)] to synthesize sn-glycerol 3-phosphate. Second, the mitochondrial outer membrane enzyme glycerol-3-phosphate acyltransferase esterifies an acyl-group to the sn-1 position of sn-glycerol 3-phosphate to form 1-acyl-sn-glycerol 3-phosphate (lysophosphatidic acid or LPA). Third, the enzyme 1-acyl-sn-glycerol-3-phosphate acyltransferase converts LPA into phosphatidic acid (PA or 1,2-diacyl-sn-glycerol 3-phosphate) by esterifying an acyl-group to the sn-2 position of the glycerol backbone. PA is then transferred to the inner mitochondrial membrane to continue cardiolipin synthesis. Fourth, magnesium-dependent phosphatidate cytidylyltransferase catalyzes the conversion of PA into CDP-diacylglycerol. Fifth, CDP-diacylglycerol--glycerol-3-phosphate 3-phosphatidyltransferase synthesizes phosphatidylglycerophosphate (PGP). Sixth, phosphatidylglycerophosphatase and protein-tyrosine phosphatase dephosphorylates PGP to form phosphatidylglycerol (PG). Last, cardiolipin synthase catalyzes the synthesis of cardiolipin by transferring a phosphatidyl group from a second CDP-diacylglycerol to PG. It requires a divalent metal cation cofactor.

## Proteins
Glycerol-3-phosphate dehydrogenase [NAD(+)], cytoplasmic (GPD1, P21695); 1-Acyl-sn-glycerol-3-phosphate acyltransferase epsilon (AGPAT5, Q9NUQ2); Phosphatidate cytidylyltransferase 2 (CDS2, O95674); CDP-diacylglycerol--glycerol-3-phosphate 3-phosphatidyltransferase, mitochondrial (PGS1, Q32NB8); Phosphatidylglycerophosphatase and protein-tyrosine phosphatase 1 (PTPMT1, Q8WUK0); Cardiolipin synthase (CRLS1, Q9UJA2); Glycerol-3-phosphate acyltransferase

## Genes in the diagram
GPAM

## Metabolites
Anteisotridecanoyl-CoA; Coenzyme A; Cytidine monophosphate; Cytidine triphosphate; Dihydroxyacetone phosphate; Glycerol 3-phosphate; Hydrogen Ion; NAD; NADH; PG(16:0/16:0); Phosphate; Pyrophosphate; Tridecanoyl-CoA; Water

## Reactions among these elements
1. Dihydroxyacetone phosphate + NADH => Glycerol 3-phosphate + NAD; enzyme: Glycerol-3-phosphate dehydrogenase [NAD(+)], cytoplasmic (GPD1)

## References
PMID 16678169, PMID 21173190, PMID 22409430, PMID 18238778, PMID 16460752